One subsystem of iCZ843_M_2 (abzuniga22/gem3), a genome-scale metabolic model of an organism or community that the file does not name: 10 reactions and 10 genes.
The model file names no subsystems; reactions are grouped by the subsystem or pathway that their identifiers have in BiGG, VMH, KEGG or MetaCyc, so a group may be only a fragment of its pathway.

1. 6-mercaptopurine phosphoribosyltransferase, EC 2.4.2.8
   6-Mercaptopurine + 5-Phospho-alpha-D-ribose 1-diphosphate -> 6-Thioinosine-5'-monophosphate + Diphosphate  (cytoplasm)
   Genes: augustus_masked_Scaffold_311-abinit-gene-0.9

2. 6-thioinosine 5'-monophosphate:NAD oxidoreductase, EC 1.1.1.205
   6-Thioinosine-5'-monophosphate + H2O + NAD+ -> 6-Thioxanthine 5'-monophosphate + H+ + NADH  (cytoplasm)
   Genes: genemark_Scaffold_1744-abinit-gene-0.8

3. 6-thioxanthine 5'-monophosphate:L-glutamine amido-ligase, EC 6.3.5.2
   6-Thioxanthine 5'-monophosphate + ATP + L-Glutamine + H2O -> 6-Thioguanosine monophosphate + AMP + L-Glutamate + 2 H+ + Diphosphate  (cytoplasm)
   Genes: maker_Scaffold_472-augustus-gene-0.38

4. thioguanine phosphoribosyltransferase, EC 2.4.2.8
   5-Phospho-alpha-D-ribose 1-diphosphate + Thioguanine -> 6-Thioguanosine monophosphate + Diphosphate  (cytoplasm)
   Genes: augustus_masked_Scaffold_311-abinit-gene-0.9

5. 5,6-dihydro-5-fluorouracil amidohydrolase, EC 3.5.2.2
   5,6-Dihydro-5-fluorouracil + H+ + H2O -> alpha-Fluoro-beta-ureidopropionic acid  (cytoplasm)
   Genes: maker_Scaffold_1280-augustus-gene-0.123

6. alpha-fluoro-beta-ureidopropionic acid amidohydrolase, EC 3.5.1.6
   alpha-Fluoro-beta-ureidopropionic acid + H+ + H2O -> alpha-Fluoro-beta-alanine + CO2 + Ammonium  (cytoplasm)
   Genes: (maker_Scaffold_1288-snap-gene-0.24) or (maker_Scaffold_2694-augustus-gene-0.11)

7. 5-fluorouracil:NADP oxidoreductase, EC 1.3.1.2
   5-Fluorouracil + NADPH -> 5,6-Dihydro-5-fluorouracil + NADP+  (cytoplasm)
   Genes: maker_Scaffold_1105-augustus-gene-0.51

8. 5-fluorouracil phosphoribosyltransferase, EC 2.4.2.10
   5-Fluorouracil + 5-Phospho-alpha-D-ribose 1-diphosphate -> 5-Fluorouridine monophosphate + H+ + Diphosphate  (cytoplasm)
   Genes: genemark_Scaffold_756-abinit-gene-0.11

9. cytochrome P-450 reductase, cytosol, EC 1.6.2.4
   Oxidized flavoprotein (cytochrome P-450) + H+ + NADPH <-> Reduced flavoprotein (cytochrome P-450) + NADP+  (cytoplasm)
   Genes: genemark_Scaffold_763-abinit-gene-0.11

10. tegafur monooxygenase
   Reduced flavoprotein (cytochrome P-450) + H+ + O2 + Tegafur -> 5-Fluorouracil + Oxidized flavoprotein (cytochrome P-450) + H2O + Succinic aldehyde  (cytoplasm)
   Genes: genemark_Scaffold_2976-abinit-gene-0.2

Subsystem: Drug metabolism - other enzymes